One subsystem of AGORA2 Cutibacterium acnes HL059PA2, a genome-scale metabolic model of Cutibacterium acnes HL059PA2, version 2.01: 8 reactions and 6 genes.

- L-alanine + H+ + Pimeloyl-CoA <=> 8-Amino-7-oxononanoate + CO2 + CoA in the cytosol. 8-amino-7-oxononanoate synthase (EC 2.3.1.47), no gene assigned. MetaNetX MNXR733.
- 8-Amino-7-oxononanoate + S-Adenosyl-L-methionine <=> S-Adenosyl-4-methylthio-2-oxobutanoate + 7,8-Diaminononanoate in the cytosol. adenosylmethionine-8-amino-7-oxononanoate transaminase (EC 2.6.1.62), encoded by 765092.3.1620.peg. MetaNetX MNXR700.
- ATP + CO2 + 7,8-Diaminononanoate => ADP + Dethiobiotin + 3 H+ + phosphate in the cytosol. dethiobiotin synthase (EC 6.3.3.3), encoded by 765092.3.1621.peg. MetaNetX MNXR1455.
- S-Adenosyl-L-methionine + Dethiobiotin + Sulfur => Biotin + 5-Deoxyadenosine + H+ + L-methionine in the cytosol. Biotin synthase (EC 2.8.1.6), encoded by 765092.3.1197.peg. MetaNetX MNXR81823.
- ATP + Biotin + H+ => Biotinyl-5-AMP + Diphosphate in the cytosol. Biotin-[Acetyl Coenzyme A-Carboxylase] Ligase (EC 6.2.1.11, 6.3.4.10, 6.3.4.11, 6.3.4.15, 6.3.4.9), encoded by WP_002524913.1. Rhea 31118; KEGG R01074; MetaNetX MNXR96208.
- Biotinyl-5-AMP + Diphosphate => ATP + Biotin + H+ in the cytosol. biotin-[acetyl-CoA-carboxylase] ligase, irreversible (EC 6.2.1.11, 6.3.4.9, 6.3.4.10, 6.3.4.11, 6.3.4.15), encoded by WP_002524913.1. MetaNetX MNXR934.
- Apocarboxylase (Lys residue) + Biotinyl-5-AMP => AMP + Holocarboxylase (biotin covalent bound to Lys residue of apoC) + H+ in the cytosol. Holocarboxylase Synthestase (Biotin Protein Ligase), encoded by WP_002524913.1. MetaNetX MNXR96332.
- Holocarboxylase (biotin covalent bound to Lys residue of apoC) + ATP + Bicarbonate => ADP + Carboxybiotin-carboxyl-carrier protein + H+ + phosphate in the cytosol. biotin-carboxyl-carrier-protein:carbon-dioxide ligase (ADP-forming), encoded by (HMPREF9590_RS00730 and unknown genes and HMPREF9590_RS00730) or WP_002517664.1.

Genes: 765092.3.1620.peg, WP_002524913.1, HMPREF9590_RS00730, WP_002517664.1, 765092.3.1197.peg, 765092.3.1621.peg

Subsystem: Biotin metabolism